Metabolic pathways - Thermus thermophilus JL-18 (part 1 of 6)
KEGG pathway ttl01100
Organism: Thermus thermophilus JL-18 (Prokaryotes > Bacteria > Deinococcota > Thermus)
Genes are placed on KEGG's reference pathway by orthology. The organism may not use every step.
Class: Pathway map

[Fatty acid biosynthesis, elongation (module M00083, complete in this genome)]
(1) Acetyl-[acyl-carrier protein] + Malonyl-[acyl-carrier protein] <=> Acetoacetyl-[acp]. Acetyl-[acyl-carrier protein] + Malonyl-[acyl-carrier protein] <=> Acetoacetyl-[acp] + CO2 + Acyl-carrier protein (R04355, EC 2.3.1.179). Catalysed by 3-oxoacyl-[acyl-carrier-protein] synthase II: TtJL18_1667.
(2) Acetoacetyl-[acp] <=> (3R)-3-Hydroxybutanoyl-[acyl-carrier protein]. (3R)-3-Hydroxybutanoyl-[acyl-carrier protein] + NADP+ <=> Acetoacetyl-[acp] + NADPH + H+ (R04533, EC 1.1.1.100). Catalysed by 3-oxoacyl-[acyl-carrier protein] reductase: TtJL18_1301, TtJL18_1620, TtJL18_1665, TtJL18_2180.
(3) (3R)-3-Hydroxybutanoyl-[acyl-carrier protein] <=> But-2-enoyl-[acyl-carrier protein]. (3R)-3-Hydroxybutanoyl-[acyl-carrier protein] <=> But-2-enoyl-[acyl-carrier protein] + H2O (R04428, EC 4.2.1.59). Catalysed by 3-hydroxyacyl-[acyl-carrier-protein] dehydratase: TtJL18_1913.
(4) But-2-enoyl-[acyl-carrier protein] <=> Butyryl-[acp]. Butyryl-[acp] + NAD+ <=> But-2-enoyl-[acyl-carrier protein] + NADH + H+ (R04429, EC 1.3.1.9). Catalysed by enoyl-[acyl-carrier protein] reductase I: TtJL18_0079. Alternatively: Butyryl-[acp] + NADP+ <=> But-2-enoyl-[acyl-carrier protein] + NADPH + H+ (R04430, EC 1.3.1.10). Catalysed by enoyl-[acyl-carrier protein] reductase I: TtJL18_0079.
(5) Butyryl-[acp] + Malonyl-[acyl-carrier protein] <=> 3-Oxohexanoyl-[acp]. Butyryl-[acp] + Malonyl-[acyl-carrier protein] <=> 3-Oxohexanoyl-[acp] + CO2 + Acyl-carrier protein (R04952, EC 2.3.1.179). Catalysed by 3-oxoacyl-[acyl-carrier-protein] synthase II: TtJL18_1667.
(6) 3-Oxohexanoyl-[acp] <=> (3R)-3-Hydroxyhexanoyl-[acyl-carrier protein]. (3R)-3-Hydroxyhexanoyl-[acyl-carrier protein] + NADP+ <=> 3-Oxohexanoyl-[acp] + NADPH + H+ (R04953, EC 1.1.1.100). Catalysed by 3-oxoacyl-[acyl-carrier protein] reductase: TtJL18_1301, TtJL18_1620, TtJL18_1665, TtJL18_2180.
(7) (3R)-3-Hydroxyhexanoyl-[acyl-carrier protein] <=> trans-Hex-2-enoyl-[acp]. (3R)-3-Hydroxyhexanoyl-[acyl-carrier protein] <=> trans-Hex-2-enoyl-[acp] + H2O (R04954, EC 4.2.1.59). Catalysed by 3-hydroxyacyl-[acyl-carrier-protein] dehydratase: TtJL18_1913.
(8) trans-Hex-2-enoyl-[acp] <=> Hexanoyl-[acp]. Hexanoyl-[acp] + NAD+ <=> trans-Hex-2-enoyl-[acp] + NADH + H+ (R04955, EC 1.3.1.9). Catalysed by enoyl-[acyl-carrier protein] reductase I: TtJL18_0079. Alternatively: Hexanoyl-[acp] + NADP+ <=> trans-Hex-2-enoyl-[acp] + NADPH + H+ (R04956, EC 1.3.1.10). Catalysed by enoyl-[acyl-carrier protein] reductase I: TtJL18_0079.
(9) Hexanoyl-[acp] + Malonyl-[acyl-carrier protein] <=> 3-Oxooctanoyl-[acp]. Hexanoyl-[acp] + Malonyl-[acyl-carrier protein] <=> 3-Oxooctanoyl-[acp] + CO2 + Acyl-carrier protein (R04957, EC 2.3.1.179). Catalysed by 3-oxoacyl-[acyl-carrier-protein] synthase II: TtJL18_1667.
(10) 3-Oxooctanoyl-[acp] <=> (3R)-3-Hydroxyoctanoyl-[acyl-carrier protein]. (3R)-3-Hydroxyoctanoyl-[acyl-carrier protein] + NADP+ <=> 3-Oxooctanoyl-[acp] + NADPH + H+ (R04536, EC 1.1.1.100). Catalysed by 3-oxoacyl-[acyl-carrier protein] reductase: TtJL18_1301, TtJL18_1620, TtJL18_1665, TtJL18_2180.
(11) (3R)-3-Hydroxyoctanoyl-[acyl-carrier protein] <=> trans-Oct-2-enoyl-[acp]. (3R)-3-Hydroxyoctanoyl-[acyl-carrier protein] <=> trans-Oct-2-enoyl-[acp] + H2O (R04537, EC 4.2.1.59). Catalysed by 3-hydroxyacyl-[acyl-carrier-protein] dehydratase: TtJL18_1913.
(12) trans-Oct-2-enoyl-[acp] <=> Octanoyl-[acp]. Octanoyl-[acp] + NAD+ <=> trans-Oct-2-enoyl-[acp] + NADH + H+ (R04958, EC 1.3.1.9). Catalysed by enoyl-[acyl-carrier protein] reductase I: TtJL18_0079. Alternatively: Octanoyl-[acp] + NADP+ <=> trans-Oct-2-enoyl-[acp] + NADPH + H+ (R04959, EC 1.3.1.10). Catalysed by enoyl-[acyl-carrier protein] reductase I: TtJL18_0079.
(13) Octanoyl-[acp] + Malonyl-[acyl-carrier protein] <=> 3-Oxodecanoyl-[acp]. Octanoyl-[acp] + Malonyl-[acyl-carrier protein] <=> 3-Oxodecanoyl-[acp] + CO2 + Acyl-carrier protein (R04960, EC 2.3.1.179). Catalysed by 3-oxoacyl-[acyl-carrier-protein] synthase II: TtJL18_1667.
(14) 3-Oxodecanoyl-[acp] <=> (3R)-3-Hydroxydecanoyl-[acyl-carrier protein]. (3R)-3-Hydroxydecanoyl-[acyl-carrier protein] + NADP+ <=> 3-Oxodecanoyl-[acp] + NADPH (R04534, EC 1.1.1.100). Catalysed by 3-oxoacyl-[acyl-carrier protein] reductase: TtJL18_1301, TtJL18_1620, TtJL18_1665, TtJL18_2180.
(15) (3R)-3-Hydroxydecanoyl-[acyl-carrier protein] <=> trans-Dec-2-enoyl-[acp]. (3R)-3-Hydroxydecanoyl-[acyl-carrier protein] <=> trans-Dec-2-enoyl-[acp] + H2O (R04535, EC 4.2.1.59). Catalysed by 3-hydroxyacyl-[acyl-carrier-protein] dehydratase: TtJL18_1913.
(16) trans-Dec-2-enoyl-[acp] <=> Decanoyl-[acp]. Decanoyl-[acp] + NAD+ <=> trans-Dec-2-enoyl-[acp] + NADH + H+ (R04961, EC 1.3.1.9). Catalysed by enoyl-[acyl-carrier protein] reductase I: TtJL18_0079. Alternatively: Decanoyl-[acp] + NADP+ <=> trans-Dec-2-enoyl-[acp] + NADPH + H+ (R04962, EC 1.3.1.10). Catalysed by enoyl-[acyl-carrier protein] reductase I: TtJL18_0079.
(17) Decanoyl-[acp] + Malonyl-[acyl-carrier protein] <=> 3-Oxododecanoyl-[acp]. Decanoyl-[acp] + Malonyl-[acyl-carrier protein] <=> 3-Oxododecanoyl-[acp] + CO2 + Acyl-carrier protein (R04963, EC 2.3.1.179). Catalysed by 3-oxoacyl-[acyl-carrier-protein] synthase II: TtJL18_1667.
(18) 3-Oxododecanoyl-[acp] <=> (3R)-3-Hydroxydodecanoyl-[acyl-carrier protein]. (3R)-3-Hydroxydodecanoyl-[acyl-carrier protein] + NADP+ <=> 3-Oxododecanoyl-[acp] + NADPH + H+ (R04964, EC 1.1.1.100). Catalysed by 3-oxoacyl-[acyl-carrier protein] reductase: TtJL18_1301, TtJL18_1620, TtJL18_1665, TtJL18_2180.
(19) (3R)-3-Hydroxydodecanoyl-[acyl-carrier protein] <=> trans-Dodec-2-enoyl-[acp]. (3R)-3-Hydroxydodecanoyl-[acyl-carrier protein] <=> trans-Dodec-2-enoyl-[acp] + H2O (R04965, EC 4.2.1.59). Catalysed by 3-hydroxyacyl-[acyl-carrier-protein] dehydratase: TtJL18_1913.
(20) trans-Dodec-2-enoyl-[acp] <=> Dodecanoyl-[acyl-carrier protein]. Dodecanoyl-[acyl-carrier protein] + NAD+ <=> trans-Dodec-2-enoyl-[acp] + NADH + H+ (R04724, EC 1.3.1.9). Catalysed by enoyl-[acyl-carrier protein] reductase I: TtJL18_0079. Alternatively: Dodecanoyl-[acyl-carrier protein] + NADP+ <=> trans-Dodec-2-enoyl-[acp] + NADPH + H+ (R04725, EC 1.3.1.10). Catalysed by enoyl-[acyl-carrier protein] reductase I: TtJL18_0079.
(21) Dodecanoyl-[acyl-carrier protein] + Malonyl-[acyl-carrier protein] <=> 3-Oxotetradecanoyl-[acp]. Dodecanoyl-[acyl-carrier protein] + Malonyl-[acyl-carrier protein] <=> 3-Oxotetradecanoyl-[acp] + CO2 + Acyl-carrier protein (R04726, EC 2.3.1.179). Catalysed by 3-oxoacyl-[acyl-carrier-protein] synthase II: TtJL18_1667.
(22) 3-Oxotetradecanoyl-[acp] <=> (3R)-3-Hydroxytetradecanoyl-[acyl-carrier protein]. (3R)-3-Hydroxytetradecanoyl-[acyl-carrier protein] + NADP+ <=> 3-Oxotetradecanoyl-[acp] + NADPH + H+ (R04566, EC 1.1.1.100). Catalysed by 3-oxoacyl-[acyl-carrier protein] reductase: TtJL18_1301, TtJL18_1620, TtJL18_1665, TtJL18_2180.
(23) (3R)-3-Hydroxytetradecanoyl-[acyl-carrier protein] <=> trans-Tetradec-2-enoyl-[acp]. (3R)-3-Hydroxytetradecanoyl-[acyl-carrier protein] <=> trans-Tetradec-2-enoyl-[acp] + H2O (R04568, EC 4.2.1.59). Catalysed by 3-hydroxyacyl-[acyl-carrier-protein] dehydratase: TtJL18_1913.
(24) trans-Tetradec-2-enoyl-[acp] <=> Tetradecanoyl-[acp]. Tetradecanoyl-[acp] + NAD+ <=> trans-Tetradec-2-enoyl-[acp] + NADH + H+ (R04966, EC 1.3.1.9). Catalysed by enoyl-[acyl-carrier protein] reductase I: TtJL18_0079. Alternatively: Tetradecanoyl-[acp] + NADP+ <=> trans-Tetradec-2-enoyl-[acp] + NADPH + H+ (R04967, EC 1.3.1.10). Catalysed by enoyl-[acyl-carrier protein] reductase I: TtJL18_0079.
(25) Tetradecanoyl-[acp] + Malonyl-[acyl-carrier protein] <=> 3-Oxohexadecanoyl-[acp]. Tetradecanoyl-[acp] + Malonyl-[acyl-carrier protein] <=> 3-Oxohexadecanoyl-[acp] + CO2 + Acyl-carrier protein (R04968, EC 2.3.1.179). Catalysed by 3-oxoacyl-[acyl-carrier-protein] synthase II: TtJL18_1667.
(26) 3-Oxohexadecanoyl-[acp] <=> (3R)-3-Hydroxypalmitoyl-[acyl-carrier protein]. (3R)-3-Hydroxypalmitoyl-[acyl-carrier protein] + NADP+ <=> 3-Oxohexadecanoyl-[acp] + NADPH + H+ (R04543, EC 1.1.1.100). Catalysed by 3-oxoacyl-[acyl-carrier protein] reductase: TtJL18_1301, TtJL18_1620, TtJL18_1665, TtJL18_2180.
(27) (3R)-3-Hydroxypalmitoyl-[acyl-carrier protein] <=> trans-Hexadec-2-enoyl-[acp]. (3R)-3-Hydroxypalmitoyl-[acyl-carrier protein] <=> trans-Hexadec-2-enoyl-[acp] + H2O (R04544, EC 4.2.1.59). Catalysed by 3-hydroxyacyl-[acyl-carrier-protein] dehydratase: TtJL18_1913.
(28) trans-Hexadec-2-enoyl-[acp] <=> Hexadecanoyl-[acp]. Hexadecanoyl-[acp] + NAD+ <=> trans-Hexadec-2-enoyl-[acp] + NADH + H+ (R04969, EC 1.3.1.9). Catalysed by enoyl-[acyl-carrier protein] reductase I: TtJL18_0079. Alternatively: Hexadecanoyl-[acp] + NADP+ <=> trans-Hexadec-2-enoyl-[acp] + NADPH + H+ (R04970, EC 1.3.1.10). Catalysed by enoyl-[acyl-carrier protein] reductase I: TtJL18_0079.

[Citrate cycle (TCA cycle, Krebs cycle) (module M00009, complete in this genome)]
(1) Acetyl-CoA + Oxaloacetate <=> Citrate. Citrate + CoA <=> Acetyl-CoA + H2O + Oxaloacetate (R00351, EC 2.3.3.1, 2.3.3.5). Catalysed by citrate synthase: TtJL18_0706.
(2) Citrate <=> Isocitrate. Citrate <=> cis-Aconitate + H2O (R01325, EC 4.2.1.3). Catalysed by aconitate hydratase: TtJL18_1321. Then: Isocitrate <=> cis-Aconitate + H2O (R01900, EC 4.2.1.3). Catalysed by aconitate hydratase: TtJL18_1321. Alternatively: Citrate <=> Isocitrate (R01324, EC 4.2.1.3). Catalysed by aconitate hydratase: TtJL18_1321.
(3) Isocitrate <=> 2-Oxoglutarate. Isocitrate + NADP+ <=> Oxalosuccinate + NADPH + H+ (R01899, EC 1.1.1.42). Catalysed by isocitrate dehydrogenase: TtJL18_0507. Then: Oxalosuccinate <=> 2-Oxoglutarate + CO2 (R00268, EC 1.1.1.42). Catalysed by isocitrate dehydrogenase: TtJL18_0507. Alternatively: Isocitrate + NADP+ <=> 2-Oxoglutarate + CO2 + NADPH + H+ (R00267, EC 1.1.1.42). Catalysed by isocitrate dehydrogenase: TtJL18_0507.
(4) 2-Oxoglutarate + Enzyme N6-(lipoyl)lysine => [Dihydrolipoyllysine-residue succinyltransferase] S-succinyldihydrolipoyllysine. 2-Oxoglutarate + Thiamin diphosphate <=> 3-Carboxy-1-hydroxypropyl-ThPP + CO2 (R00621, EC 1.2.4.2). Catalysed by 2-oxoglutarate dehydrogenase E1 component: TtJL18_0100. Then: 3-Carboxy-1-hydroxypropyl-ThPP + Enzyme N6-(lipoyl)lysine <=> [Dihydrolipoyllysine-residue succinyltransferase] S-succinyldihydrolipoyllysine + Thiamin diphosphate (R03316, EC 1.2.4.2). Catalysed by 2-oxoglutarate dehydrogenase E1 component: TtJL18_0100. Alternatively: 2-Oxoglutarate + Enzyme N6-(lipoyl)lysine <=> [Dihydrolipoyllysine-residue succinyltransferase] S-succinyldihydrolipoyllysine + CO2 (R01700, EC 1.2.4.2). Catalysed by 2-oxoglutarate dehydrogenase E1 component: TtJL18_0100.
(5) [Dihydrolipoyllysine-residue succinyltransferase] S-succinyldihydrolipoyllysine => Succinyl-CoA + Enzyme N6-(dihydrolipoyl)lysine. Succinyl-CoA + Enzyme N6-(dihydrolipoyl)lysine <=> CoA + [Dihydrolipoyllysine-residue succinyltransferase] S-succinyldihydrolipoyllysine (R02570, EC 2.3.1.61). Catalysed by 2-oxoglutarate dehydrogenase E2 component (dihydrolipoamide succinyltransferase): TtJL18_0101.
(6) Enzyme N6-(dihydrolipoyl)lysine <=> Enzyme N6-(lipoyl)lysine. Enzyme N6-(dihydrolipoyl)lysine + NAD+ <=> Enzyme N6-(lipoyl)lysine + NADH + H+ (R07618, EC 1.8.1.4). Catalysed by dihydrolipoyl dehydrogenase: TtJL18_0102, TtJL18_0169.
* Alternative to steps 4-5: 2-Oxoglutarate <=> Succinyl-CoA. 2 Reduced ferredoxin + Succinyl-CoA + CO2 + 2 H+ <=> 2 Oxidized ferredoxin + 2-Oxoglutarate + CoA (R01197, EC 1.2.7.11, 1.2.7.3). Catalysed by 2-oxoglutarate/2-oxoacid ferredoxin oxidoreductase subunit alpha: TtJL18_2042; 2-oxoglutarate/2-oxoacid ferredoxin oxidoreductase subunit beta: TtJL18_2043.
(7) Succinyl-CoA <=> Succinate. ATP + Succinate + CoA <=> ADP + Orthophosphate + Succinyl-CoA (R00405, EC 6.2.1.5). Catalysed by succinyl-CoA synthetase alpha subunit: TtJL18_1539; succinyl-CoA synthetase beta subunit: TtJL18_1538.
(8) Succinate <=> Fumarate. Quinone + Succinate <=> Hydroquinone + Fumarate (R02164, EC 1.3.5.1). Catalysed by succinate dehydrogenase flavoprotein subunit: TtJL18_0593; succinate dehydrogenase iron-sulfur subunit: TtJL18_0594, TtJL18_2314; succinate dehydrogenase cytochrome b subunit: TtJL18_0591; succinate dehydrogenase membrane anchor subunit: TtJL18_0592.
(9) Fumarate <=> (S)-Malate. (S)-Malate <=> Fumarate + H2O (R01082, EC 4.2.1.2). Catalysed by fumarate hydratase, class II: TtJL18_1517.
(10) (S)-Malate <=> Oxaloacetate. (S)-Malate + NAD+ <=> Oxaloacetate + NADH + H+ (R00342, EC 1.1.1.37). Catalysed by malate dehydrogenase: TtJL18_1540.

[Valine/isoleucine biosynthesis, pyruvate => valine / 2-oxobutanoate => isoleucine (module M00019, complete in this genome)]
(1) Pyruvate <=> (S)-2-Acetolactate. (S)-2-Acetolactate + CO2 <=> 2 Pyruvate (R00226, EC 2.2.1.6). Catalysed by acetolactate synthase I/II/III large subunit: TtJL18_0838; acetolactate synthase I/III small subunit: TtJL18_0839.
(2) (S)-2-Acetolactate <=> 3-Hydroxy-3-methyl-2-oxobutanoic acid (R05071, EC 1.1.1.86). Catalysed by ketol-acid reductoisomerase: TtJL18_0840.
(3) 3-Hydroxy-3-methyl-2-oxobutanoic acid => (R)-2,3-Dihydroxy-3-methylbutanoate. (R)-2,3-Dihydroxy-3-methylbutanoate + NADP+ <=> 3-Hydroxy-3-methyl-2-oxobutanoic acid + NADPH + H+ (R04440, EC 1.1.1.86). Catalysed by ketol-acid reductoisomerase: TtJL18_0840.
* Alternative to steps 2-3: (S)-2-Acetolactate => (R)-2,3-Dihydroxy-3-methylbutanoate. (R)-2,3-Dihydroxy-3-methylbutanoate + NADP+ <=> (S)-2-Acetolactate + NADPH + H+ (R04439, EC 1.1.1.86). Catalysed by ketol-acid reductoisomerase: TtJL18_0840.
(4) (R)-2,3-Dihydroxy-3-methylbutanoate <=> 3-Methyl-2-oxobutanoic acid. (R)-2,3-Dihydroxy-3-methylbutanoate <=> 3-Methyl-2-oxobutanoic acid + H2O (R04441, EC 4.2.1.9). Catalysed by dihydroxy-acid dehydratase: TtJL18_0813.
(5) 3-Methyl-2-oxobutanoic acid <=> L-Valine. L-Valine + 2-Oxoglutarate <=> 3-Methyl-2-oxobutanoic acid + L-Glutamate (R01214, EC 2.6.1.42). Catalysed by branched-chain amino acid aminotransferase: TtJL18_1837.
(6) New starting compound: 2-Oxobutanoate <=> (S)-2-Aceto-2-hydroxybutanoate. Pyruvate + 2-Oxobutanoate <=> (S)-2-Aceto-2-hydroxybutanoate + CO2 (R08648, EC 2.2.1.6). Catalysed by acetolactate synthase I/II/III large subunit: TtJL18_0838; acetolactate synthase I/III small subunit: TtJL18_0839.
(7) (S)-2-Aceto-2-hydroxybutanoate <=> (R)-3-Hydroxy-3-methyl-2-oxopentanoate (R05069, EC 1.1.1.86). Catalysed by ketol-acid reductoisomerase: TtJL18_0840.
(8) (R)-3-Hydroxy-3-methyl-2-oxopentanoate => (R)-2,3-Dihydroxy-3-methylpentanoate. (R)-2,3-Dihydroxy-3-methylpentanoate + NADP+ <=> (R)-3-Hydroxy-3-methyl-2-oxopentanoate + NADPH + H+ (R05068, EC 1.1.1.86). Catalysed by ketol-acid reductoisomerase: TtJL18_0840.
(9) (R)-2,3-Dihydroxy-3-methylpentanoate <=> (S)-3-Methyl-2-oxopentanoic acid. (R)-2,3-Dihydroxy-3-methylpentanoate <=> (S)-3-Methyl-2-oxopentanoic acid + H2O (R05070, EC 4.2.1.9). Catalysed by dihydroxy-acid dehydratase: TtJL18_0813.
(10) (S)-3-Methyl-2-oxopentanoic acid <=> L-Isoleucine. L-Isoleucine + 2-Oxoglutarate <=> (S)-3-Methyl-2-oxopentanoic acid + L-Glutamate (R02199, EC 2.6.1.42). Catalysed by branched-chain amino acid aminotransferase: TtJL18_1837.

[De novo purine biosynthesis, PRPP + glutamine => IMP (module M00048, complete in this genome)]
(1) 5-Phospho-alpha-D-ribose 1-diphosphate + L-Glutamine <=> 5-Phosphoribosylamine. 5-Phosphoribosylamine + Diphosphate + L-Glutamate <=> L-Glutamine + 5-Phospho-alpha-D-ribose 1-diphosphate + H2O (R01072, EC 2.4.2.14). Catalysed by amidophosphoribosyltransferase: TtJL18_0522.
(2) 5-Phosphoribosylamine <=> 5'-Phosphoribosylglycinamide. ATP + 5-Phosphoribosylamine + Glycine <=> ADP + Orthophosphate + 5'-Phosphoribosylglycinamide (R04144, EC 6.3.4.13). Catalysed by phosphoribosylamine---glycine ligase: TtJL18_1236.
(3) 5'-Phosphoribosylglycinamide <=> 5'-Phosphoribosyl-N-formylglycinamide. 10-Formyltetrahydrofolate + 5'-Phosphoribosylglycinamide <=> Tetrahydrofolate + 5'-Phosphoribosyl-N-formylglycinamide (R04325, EC 2.1.2.2). Catalysed by phosphoribosylglycinamide formyltransferase 1: TtJL18_1237.
(4) 5'-Phosphoribosyl-N-formylglycinamide <=> 2-(Formamido)-N1-(5'-phosphoribosyl)acetamidine. ATP + 5'-Phosphoribosyl-N-formylglycinamide + L-Glutamine + H2O <=> ADP + Orthophosphate + 2-(Formamido)-N1-(5'-phosphoribosyl)acetamidine + L-Glutamate (R04463, EC 6.3.5.3). Catalysed by phosphoribosylformylglycinamidine synthase subunit PurS: TtJL18_0526; phosphoribosylformylglycinamidine synthase subunit PurQ / glutaminase: TtJL18_0525; phosphoribosylformylglycinamidine synthase subunit PurL: TtJL18_0523.
(5) 2-(Formamido)-N1-(5'-phosphoribosyl)acetamidine <=> Aminoimidazole ribotide. ATP + 2-(Formamido)-N1-(5'-phosphoribosyl)acetamidine <=> ADP + Orthophosphate + Aminoimidazole ribotide (R04208, EC 6.3.3.1). Catalysed by phosphoribosylformylglycinamidine cyclo-ligase: TtJL18_0015.
(6) Aminoimidazole ribotide <=> 5-Carboxyamino-1-(5-phospho-D-ribosyl)imidazole. ATP + Aminoimidazole ribotide + HCO3- <=> ADP + Orthophosphate + 5-Carboxyamino-1-(5-phospho-D-ribosyl)imidazole (R07404, EC 6.3.4.18). Catalysed by 5-(carboxyamino)imidazole ribonucleotide synthase: TtJL18_1563.
(7) 5-Carboxyamino-1-(5-phospho-D-ribosyl)imidazole <=> 1-(5-Phospho-D-ribosyl)-5-amino-4-imidazolecarboxylate (R07405, EC 5.4.99.18). Catalysed by 5-(carboxyamino)imidazole ribonucleotide mutase: TtJL18_1562.
(8) 1-(5-Phospho-D-ribosyl)-5-amino-4-imidazolecarboxylate <=> 1-(5'-Phosphoribosyl)-5-amino-4-(N-succinocarboxamide)-imidazole. ATP + 1-(5-Phospho-D-ribosyl)-5-amino-4-imidazolecarboxylate + L-Aspartate <=> ADP + Orthophosphate + 1-(5'-Phosphoribosyl)-5-amino-4-(N-succinocarboxamide)-imidazole (R04591, EC 6.3.2.6). Catalysed by phosphoribosylaminoimidazole-succinocarboxamide synthase: TtJL18_0527.
(9) 1-(5'-Phosphoribosyl)-5-amino-4-(N-succinocarboxamide)-imidazole <=> 1-(5'-Phosphoribosyl)-5-amino-4-imidazolecarboxamide. 1-(5'-Phosphoribosyl)-5-amino-4-(N-succinocarboxamide)-imidazole <=> Fumarate + 1-(5'-Phosphoribosyl)-5-amino-4-imidazolecarboxamide (R04559, EC 4.3.2.2). Catalysed by adenylosuccinate lyase: TtJL18_0530.
(10) 1-(5'-Phosphoribosyl)-5-amino-4-imidazolecarboxamide <=> 1-(5'-Phosphoribosyl)-5-formamido-4-imidazolecarboxamide. 10-Formyltetrahydrofolate + 1-(5'-Phosphoribosyl)-5-amino-4-imidazolecarboxamide <=> Tetrahydrofolate + 1-(5'-Phosphoribosyl)-5-formamido-4-imidazolecarboxamide (R04560, EC 2.1.2.3). Catalysed by phosphoribosylaminoimidazolecarboxamide formyltransferase / IMP cyclohydrolase: TtJL18_1129.
(11) 1-(5'-Phosphoribosyl)-5-formamido-4-imidazolecarboxamide <=> IMP. IMP + H2O <=> 1-(5'-Phosphoribosyl)-5-formamido-4-imidazolecarboxamide (R01127, EC 3.5.4.10). Catalysed by phosphoribosylaminoimidazolecarboxamide formyltransferase / IMP cyclohydrolase: TtJL18_1129.

[Catechol meta-cleavage, catechol => acetyl-CoA / 4-methylcatechol => propanoyl-CoA (module M00569, complete in this genome)]
(1) Catechol <=> 2-Hydroxymuconate semialdehyde. Catechol + Oxygen <=> 2-Hydroxymuconate semialdehyde (R00816, EC 1.13.11.2). Catalysed by catechol 2,3-dioxygenase: TtJL18_1250.
(2) 2-Hydroxymuconate semialdehyde <=> 2-Hydroxymuconate. 2-Hydroxymuconate semialdehyde + NAD+ + H2O <=> 2-Hydroxymuconate + NADH + H+ (R02762, EC 1.2.1.85). Catalysed by aminomuconate-semialdehyde/2-hydroxymuconate-6-semialdehyde dehydrogenase: TtJL18_2422.
(3) 2-Hydroxymuconate <=> gamma-Oxalocrotonate (R03966, EC 5.3.2.6). Catalysed by 4-oxalocrotonate tautomerase: TtJL18_2424.
(4) gamma-Oxalocrotonate <=> 2-Hydroxy-2,4-pentadienoate. Reaction R02602. No gene is listed for this step.
* Alternative to steps 2-4: 2-Hydroxymuconate semialdehyde <=> 2-Hydroxy-2,4-pentadienoate. 2-Hydroxy-2,4-pentadienoate + Formate <=> 2-Hydroxymuconate semialdehyde + H2O (R02604, EC 3.7.1.9). Catalysed by 2-hydroxymuconate-semialdehyde hydrolase: TtJL18_2419.
(5) 2-Hydroxy-2,4-pentadienoate <=> 4-Hydroxy-2-oxopentanoate. 2-Hydroxy-2,4-pentadienoate + H2O <=> 4-Hydroxy-2-oxopentanoate (R02601, EC 4.2.1.80). Catalysed by 2-keto-4-pentenoate hydratase: TtJL18_2421.
(6) 4-Hydroxy-2-oxopentanoate <=> Pyruvate + Acetaldehyde. Acetaldehyde + Pyruvate <=> 4-Hydroxy-2-oxopentanoate (R00750, EC 4.1.3.39). Catalysed by 4-hydroxy 2-oxovalerate aldolase: TtJL18_2427.
(7) Acetaldehyde <=> Acetyl-CoA. Acetaldehyde + CoA + NAD+ <=> Acetyl-CoA + NADH + H+ (R00228, EC 1.2.1.10). Catalysed by acetaldehyde dehydrogenase: TtJL18_2428.
(8) New starting compound: 4-Methylcatechol <=> 2-Hydroxy-5-methyl-cis,cis-muconic semialdehyde. 4-Methylcatechol + Oxygen <=> 2-Hydroxy-5-methyl-cis,cis-muconic semialdehyde (R05295, EC 1.13.11.2). Catalysed by catechol 2,3-dioxygenase: TtJL18_1250.
(9) 2-Hydroxy-5-methyl-cis,cis-muconic semialdehyde <=> 2-Hydroxy-5-methyl-cis,cis-muconate. 2-Hydroxy-5-methyl-cis,cis-muconic semialdehyde + NAD+ + H2O <=> 2-Hydroxy-5-methyl-cis,cis-muconate + NADH + H+ (R05353, EC 1.2.1.85). Catalysed by aminomuconate-semialdehyde/2-hydroxymuconate-6-semialdehyde dehydrogenase: TtJL18_2422.
(10) 2-Hydroxy-5-methyl-cis,cis-muconate <=> 2-Oxo-5-methyl-cis-muconate (R05389, EC 5.3.2.6). Catalysed by 4-oxalocrotonate tautomerase: TtJL18_2424.
(11) 2-Oxo-5-methyl-cis-muconate <=> 2-Hydroxy-cis-hex-2,4-dienoate. Reaction R05374. No gene is listed for this step.
* Alternative to steps 9-11: 2-Hydroxy-5-methyl-cis,cis-muconic semialdehyde <=> 2-Hydroxy-cis-hex-2,4-dienoate. 2-Hydroxy-5-methyl-cis,cis-muconic semialdehyde + H2O <=> Formate + 2-Hydroxy-cis-hex-2,4-dienoate (R05865, EC 3.7.1.9). Catalysed by 2-hydroxymuconate-semialdehyde hydrolase: TtJL18_2419.
(12) 2-Hydroxy-cis-hex-2,4-dienoate <=> 4-Hydroxy-2-oxohexanoic acid. Reaction R05864. No gene is listed for this step.
(13) 4-Hydroxy-2-oxohexanoic acid <=> Pyruvate + Propanal. Reaction R05298. No gene is listed for this step.
(14) Propanal <=> Propanoyl-CoA. Reaction R09097. No gene is listed for this step.

[Histidine biosynthesis, PRPP => histidine (module M00026, complete in this genome)]
(1) 5-Phospho-alpha-D-ribose 1-diphosphate <=> 1-(5-Phospho-D-ribosyl)-ATP. 1-(5-Phospho-D-ribosyl)-ATP + Diphosphate <=> ATP + 5-Phospho-alpha-D-ribose 1-diphosphate (R01071, EC 2.4.2.17). Catalysed by ATP phosphoribosyltransferase: TtJL18_1839; ATP phosphoribosyltransferase regulatory subunit: TtJL18_1840.
(2) 1-(5-Phospho-D-ribosyl)-ATP <=> Phosphoribosyl-AMP. 1-(5-Phospho-D-ribosyl)-ATP + H2O <=> Phosphoribosyl-AMP + Diphosphate (R04035, EC 3.6.1.31). Catalysed by phosphoribosyl-AMP cyclohydrolase / phosphoribosyl-ATP pyrophosphohydrolase: TtJL18_0602.
(3) Phosphoribosyl-AMP <=> 5-(5-Phospho-D-ribosylaminoformimino)-1-(5-phosphoribosyl)-imidazole-4-carboxamide. Phosphoribosyl-AMP + H2O <=> 5-(5-Phospho-D-ribosylaminoformimino)-1-(5-phosphoribosyl)-imidazole-4-carboxamide (R04037, EC 3.5.4.19). Catalysed by phosphoribosyl-AMP cyclohydrolase / phosphoribosyl-ATP pyrophosphohydrolase: TtJL18_0602.
(4) 5-(5-Phospho-D-ribosylaminoformimino)-1-(5-phosphoribosyl)-imidazole-4-carboxamide <=> N-(5'-Phospho-D-1'-ribulosylformimino)-5-amino-1-(5''-phospho-D-ribosyl)-4-imidazolecarboxamide (R04640, EC 5.3.1.16). Catalysed by phosphoribosyl isomerase A: TtJL18_0893.
(5) N-(5'-Phospho-D-1'-ribulosylformimino)-5-amino-1-(5''-phospho-D-ribosyl)-4-imidazolecarboxamide <=> D-erythro-1-(Imidazol-4-yl)glycerol 3-phosphate. N-(5'-Phospho-D-1'-ribulosylformimino)-5-amino-1-(5''-phospho-D-ribosyl)-4-imidazolecarboxamide + L-Glutamine <=> D-erythro-1-(Imidazol-4-yl)glycerol 3-phosphate + 1-(5'-Phosphoribosyl)-5-amino-4-imidazolecarboxamide + L-Glutamate (R04558, EC 4.3.2.10). Catalysed by imidazole glycerol-phosphate synthase subunit HisF: TtJL18_0603; imidazole glycerol-phosphate synthase subunit HisH: TtJL18_1650.
(6) D-erythro-1-(Imidazol-4-yl)glycerol 3-phosphate <=> 3-(Imidazol-4-yl)-2-oxopropyl phosphate. D-erythro-1-(Imidazol-4-yl)glycerol 3-phosphate <=> 3-(Imidazol-4-yl)-2-oxopropyl phosphate + H2O (R03457, EC 4.2.1.19). Catalysed by imidazoleglycerol-phosphate dehydratase: TtJL18_1651.
(7) 3-(Imidazol-4-yl)-2-oxopropyl phosphate <=> L-Histidinol phosphate. L-Histidinol phosphate + 2-Oxoglutarate <=> 3-(Imidazol-4-yl)-2-oxopropyl phosphate + L-Glutamate (R03243, EC 2.6.1.9). Catalysed by histidinol-phosphate aminotransferase: TtJL18_1652, TtJL18_2234.
(8) L-Histidinol phosphate <=> L-Histidinol. L-Histidinol phosphate + H2O <=> L-Histidinol + Orthophosphate (R03013, EC 3.1.3.15). Catalysed by histidinol-phosphatase (PHP family): TtJL18_0050.
(9) L-Histidinol <=> L-Histidinal. L-Histidinol + NAD+ <=> L-Histidinal + NADH + H+ (R03012, EC 1.1.1.23). Catalysed by histidinol dehydrogenase: TtJL18_1326.
(10) L-Histidinal <=> L-Histidine. L-Histidinal + H2O + NAD+ <=> L-Histidine + NADH + H+ (R01163, EC 1.1.1.23). Catalysed by histidinol dehydrogenase: TtJL18_1326.

[Glycolysis (Embden-Meyerhof pathway), glucose => pyruvate (module M00001, complete in this genome)]
(1) alpha-D-Glucose <=> alpha-D-Glucose 6-phosphate. ATP + alpha-D-Glucose <=> ADP + alpha-D-Glucose 6-phosphate (R01786, EC 2.7.1.2). Catalysed by glucokinase: TtJL18_0090.
(2) alpha-D-Glucose 6-phosphate <=> D-Fructose 6-phosphate (R13199, EC 5.3.1.9). Catalysed by glucose-6-phosphate isomerase: TtJL18_0113.
(3) D-Fructose 6-phosphate <=> D-Fructose 1,6-bisphosphate. ATP + D-Fructose 6-phosphate <=> ADP + D-Fructose 1,6-bisphosphate (R00756, EC 2.7.1.11). Catalysed by 6-phosphofructokinase 1: TtJL18_2048.
(4) D-Fructose 1,6-bisphosphate <=> Glycerone phosphate + D-Glyceraldehyde 3-phosphate (R01068, EC 4.1.2.13). Catalysed by fructose 1,6-bisphosphate aldolase/phosphatase: TtJL18_1069; fructose-bisphosphate aldolase, class II: TtJL18_0271.
(5) Glycerone phosphate <=> D-Glyceraldehyde 3-phosphate. D-Glyceraldehyde 3-phosphate <=> Glycerone phosphate (R01015, EC 5.3.1.1). Catalysed by triosephosphate isomerase (TIM): TtJL18_1110.
(6) D-Glyceraldehyde 3-phosphate <=> 3-Phospho-D-glyceroyl phosphate. D-Glyceraldehyde 3-phosphate + Orthophosphate + NAD+ <=> 3-Phospho-D-glyceroyl phosphate + NADH + H+ (R01061, EC 1.2.1.12). Catalysed by glyceraldehyde 3-phosphate dehydrogenase (phosphorylating): TtJL18_1142.
(7) 3-Phospho-D-glyceroyl phosphate <=> 3-Phospho-D-glycerate. ATP + 3-Phospho-D-glycerate <=> ADP + 3-Phospho-D-glyceroyl phosphate (R01512, EC 2.7.2.3). Catalysed by phosphoglycerate kinase: TtJL18_1141.
(8) 3-Phospho-D-glycerate <=> 2-Phospho-D-glycerate. 2-Phospho-D-glycerate <=> 3-Phospho-D-glycerate (R01518, EC 5.4.2.11, 5.4.2.12). Catalysed by 2,3-bisphosphoglycerate-dependent phosphoglycerate mutase: TtJL18_0014, TtJL18_2218; 2,3-bisphosphoglycerate-independent phosphoglycerate mutase: TtJL18_1820.
(9) 2-Phospho-D-glycerate <=> Phosphoenolpyruvate. 2-Phospho-D-glycerate <=> Phosphoenolpyruvate + H2O (R00658, EC 4.2.1.11). Catalysed by enolase 1/2/3: TtJL18_0003.
(10) Phosphoenolpyruvate <=> Pyruvate. ATP + Pyruvate <=> ADP + Phosphoenolpyruvate (R00200, EC 2.7.1.40). Catalysed by pyruvate kinase: TtJL18_0004.

[C5 isoprenoid biosynthesis, non-mevalonate pathway (module M00096, complete in this genome)]
(1) D-Glyceraldehyde 3-phosphate + Pyruvate <=> 1-Deoxy-D-xylulose 5-phosphate. Pyruvate + D-Glyceraldehyde 3-phosphate <=> 1-Deoxy-D-xylulose 5-phosphate + CO2 (R05636, EC 2.2.1.7). Catalysed by 1-deoxy-D-xylulose-5-phosphate synthase: TtJL18_0007.
(2) 1-Deoxy-D-xylulose 5-phosphate <=> 2-C-Methyl-D-erythritol 4-phosphate. 2-C-Methyl-D-erythritol 4-phosphate + NADP+ <=> 1-Deoxy-D-xylulose 5-phosphate + NADPH + H+ (R05688, EC 1.1.1.267). Catalysed by 1-deoxy-D-xylulose-5-phosphate reductoisomerase: TtJL18_1191.
(3) 2-C-Methyl-D-erythritol 4-phosphate <=> 4-(Cytidine 5'-diphospho)-2-C-methyl-D-erythritol. 2-C-Methyl-D-erythritol 4-phosphate + CTP <=> 4-(Cytidine 5'-diphospho)-2-C-methyl-D-erythritol + Diphosphate (R05633, EC 2.7.7.60). Catalysed by 2-C-methyl-D-erythritol 4-phosphate cytidylyltransferase: TtJL18_0235.
(4) 4-(Cytidine 5'-diphospho)-2-C-methyl-D-erythritol <=> 2-Phospho-4-(cytidine 5'-diphospho)-2-C-methyl-D-erythritol. 4-(Cytidine 5'-diphospho)-2-C-methyl-D-erythritol + ATP <=> 2-Phospho-4-(cytidine 5'-diphospho)-2-C-methyl-D-erythritol + ADP (R05634, EC 2.7.1.148). Catalysed by 4-diphosphocytidyl-2-C-methyl-D-erythritol kinase: TtJL18_0236.
(5) 2-Phospho-4-(cytidine 5'-diphospho)-2-C-methyl-D-erythritol <=> 2-C-Methyl-D-erythritol 2,4-cyclodiphosphate. 2-Phospho-4-(cytidine 5'-diphospho)-2-C-methyl-D-erythritol <=> 2-C-Methyl-D-erythritol 2,4-cyclodiphosphate + CMP (R05637, EC 4.6.1.12). Catalysed by 2-C-methyl-D-erythritol 2,4-cyclodiphosphate synthase: TtJL18_1887.
(6) 2-C-Methyl-D-erythritol 2,4-cyclodiphosphate <=> 1-Hydroxy-2-methyl-2-butenyl 4-diphosphate. 2-C-Methyl-D-erythritol 2,4-cyclodiphosphate + 2 Reduced ferredoxin <=> 1-Hydroxy-2-methyl-2-butenyl 4-diphosphate + H2O + 2 Oxidized ferredoxin (R08689, EC 1.17.7.1). Catalysed by (E)-4-hydroxy-3-methylbut-2-enyl-diphosphate synthase: TtJL18_0078. Alternatively: 1-Hydroxy-2-methyl-2-butenyl 4-diphosphate + H2O + Oxidized flavodoxin <=> 2-C-Methyl-D-erythritol 2,4-cyclodiphosphate + Reduced flavodoxin (R10859, EC 1.17.7.3). Catalysed by (E)-4-hydroxy-3-methylbut-2-enyl-diphosphate synthase: TtJL18_0078.
(7) 1-Hydroxy-2-methyl-2-butenyl 4-diphosphate <=> Isopentenyl diphosphate. 1-Hydroxy-2-methyl-2-butenyl 4-diphosphate + 2 Reduced ferredoxin + 2 H+ <=> Isopentenyl diphosphate + 2 Oxidized ferredoxin + H2O (R05884, EC 1.17.7.4). Catalysed by 4-hydroxy-3-methylbut-2-en-1-yl diphosphate reductase: TtJL18_1719.
(8) Isopentenyl diphosphate <=> Dimethylallyl diphosphate (R01123, EC 5.3.3.2). Catalysed by isopentenyl-diphosphate Delta-isomerase: TtJL18_2273.

[Heme biosynthesis, bacteria, glutamyl-tRNA => coproporphyrin III => heme (module M00926, complete in this genome)]
(1) L-Glutamyl-tRNA(Glu) <=> (S)-4-Amino-5-oxopentanoate. L-Glutamyl-tRNA(Glu) + NADPH + H+ <=> (S)-4-Amino-5-oxopentanoate + tRNA(Glu) + NADP+ (R04109, EC 1.2.1.70). Catalysed by glutamyl-tRNA reductase: TtJL18_0538.
(2) (S)-4-Amino-5-oxopentanoate <=> 5-Aminolevulinate. 5-Aminolevulinate <=> (S)-4-Amino-5-oxopentanoate (R02272, EC 5.4.3.8). Catalysed by glutamate-1-semialdehyde 2,1-aminomutase: TtJL18_1126.
(3) 5-Aminolevulinate <=> Porphobilinogen. 2 5-Aminolevulinate <=> Porphobilinogen + 2 H2O (R00036, EC 4.2.1.24). Catalysed by porphobilinogen synthase: TtJL18_0447.
(4) Porphobilinogen <=> Hydroxymethylbilane. 4 Porphobilinogen + H2O <=> Hydroxymethylbilane + 4 Ammonia (R00084, EC 2.5.1.61). Catalysed by hydroxymethylbilane synthase: TtJL18_0036.
(5) Hydroxymethylbilane <=> Uroporphyrinogen III. Hydroxymethylbilane <=> Uroporphyrinogen III + H2O (R03165, EC 4.2.1.75). Catalysed by uroporphyrinogen-III synthase: TtJL18_0537, TtJL18_1400.
(6) Uroporphyrinogen III <=> Coproporphyrinogen III. Uroporphyrinogen III <=> Coproporphyrinogen III + 4 CO2 (R03197, EC 4.1.1.37). Catalysed by uroporphyrinogen decarboxylase: TtJL18_1475.
(7) Coproporphyrinogen III <=> Coproporphyrin III. Coproporphyrinogen III + 3 Oxygen <=> Coproporphyrin III + 3 Hydrogen peroxide (R04178, EC 1.3.3.15). Catalysed by protoporphyrinogen/coproporphyrinogen III oxidase: TtJL18_1477.
(8) Coproporphyrin III <=> Fe-coproporphyrin III. Fe-coproporphyrin III + 2 H+ <=> Coproporphyrin III + Fe2+ (R11329, EC 4.99.1.9). Catalysed by protoporphyrin/coproporphyrin ferrochelatase: TtJL18_1476.
(9) Fe-coproporphyrin III <=> Heme. Fe-coproporphyrin III + 2 Hydrogen peroxide <=> Heme + 2 CO2 + 4 H2O (R11522, EC 1.3.98.5). Catalysed by hydrogen peroxide-dependent heme synthase: TtJL18_0330.

[Gluconeogenesis, oxaloacetate => fructose-6P (module M00003, complete in this genome)]
(1) Oxaloacetate <=> Phosphoenolpyruvate. ATP + Oxaloacetate <=> ADP + Phosphoenolpyruvate + CO2 (R00341, EC 4.1.1.49). Catalysed by phosphoenolpyruvate carboxykinase (ATP): TtJL18_0112.
(2) Phosphoenolpyruvate <=> 2-Phospho-D-glycerate. Reaction R00658 (TtJL18_0003), as in step 9 of module M00001.
(3) 2-Phospho-D-glycerate <=> 3-Phospho-D-glycerate. Reaction R01518 (TtJL18_0014, TtJL18_2218, TtJL18_1820), as in step 8 of module M00001.
(4) 3-Phospho-D-glycerate <=> 3-Phospho-D-glyceroyl phosphate. Reaction R01512 (TtJL18_1141), as in step 7 of module M00001.
(5) 3-Phospho-D-glyceroyl phosphate <=> D-Glyceraldehyde 3-phosphate. Reaction R01061 (TtJL18_1142), as in step 6 of module M00001.
(6) D-Glyceraldehyde 3-phosphate <=> Glycerone phosphate. Reaction R01015 (TtJL18_1110), as in step 5 of module M00001.
(7) Glycerone phosphate + D-Glyceraldehyde 3-phosphate <=> D-Fructose 1,6-bisphosphate. Reaction R01068 (TtJL18_1069, TtJL18_0271), as in step 4 of module M00001.
(8) D-Fructose 1,6-bisphosphate <=> D-Fructose 6-phosphate. D-Fructose 1,6-bisphosphate + H2O <=> D-Fructose 6-phosphate + Orthophosphate (R00762, EC 3.1.3.11). Catalysed by fructose 1,6-bisphosphate aldolase/phosphatase: TtJL18_1069; fructose-1,6-bisphosphatase II: TtJL18_0601.

[UDP-MurNAc biosynthesis, Fru-6P => UDP-MurNAc (module M00995, complete in this genome)]
(1) D-Fructose 6-phosphate <=> D-Glucosamine 6-phosphate. L-Glutamine + D-Fructose 6-phosphate <=> L-Glutamate + D-Glucosamine 6-phosphate (R00768, EC 2.6.1.16). Catalysed by glutamine---fructose-6-phosphate transaminase (isomerizing): TtJL18_0608, TtJL18_1979.
(2) D-Glucosamine 6-phosphate <=> alpha-D-Glucosamine 1-phosphate. alpha-D-Glucosamine 1-phosphate <=> D-Glucosamine 6-phosphate (R02060, EC 5.4.2.10). Catalysed by phosphoglucosamine mutase: TtJL18_1004.
(3) alpha-D-Glucosamine 1-phosphate <=> N-Acetyl-alpha-D-glucosamine 1-phosphate. Acetyl-CoA + alpha-D-Glucosamine 1-phosphate <=> CoA + N-Acetyl-alpha-D-glucosamine 1-phosphate (R05332, EC 2.3.1.157). Catalysed by bifunctional UDP-N-acetylglucosamine pyrophosphorylase / glucosamine-1-phosphate N-acetyltransferase: TtJL18_1695.
